Organism: Saccharomyces cerevisiae S288C
Source: YMDB

Proteins
Probable 1-acyl-sn-glycerol-3-phosphate acyltransferase (SLC1, YDL052C, P33333); Glycerol-3-phosphate O-acyltransferase 1 (GPT1, YBL011W, P32784); Glycerol-3-phosphate O-acyltransferase 2 (GPT2, YKR067W, P36148); Lysophospholipid acyltransferase (ALE1, YOR175C, Q08548); CDP-diacylglycerol--glycerol-3-phosphate 3-phosphatidyltransferase (PGS1, YCL004W, P25578); Phosphatidate cytidylyltransferase (CDS1, YBR029C, P38221); Cardiolipin synthase (CRD1, YDL142C, Q07560); Lipase 5 (TGL5, YOR081C, Q12043); Lipase 4 (TGL4, YKR089C, P36165); Phosphatidylglycerophosphatase GEP4, mitochondrial (GEP4, YHR100C, P38812); Taz1p (N1NWI7); Cld1p (N1P9W4); Mitochondrial distribution and morphology protein 35 (MDM35, YKL053C-A, O60200); Mitochondrial distribution and morphology protein 10 (MDM10, YAL010C, P18409); Maintenance of mitochondrial morphology protein 1 (MMM1, YLL006W, P41800); Mitochondrial distribution and morphology protein 34 (MDM34, YGL219C, P53083); Phosphatidate cytidylyltransferase, mitochondrial (TAM41, YGR046W, P53230); Protein UPS1, mitochondrial (UPS1, YLR193C, Q05776); Lysophosphatidic acid:oleoyl-CoA acyltransferase 1 (LOA1, YPR139C, Q06508); Mitochondrial distribution and morphology protein 12 (MDM12, YOL009C, Q92328)

Metabolites
Coenzyme A; Glycerol 3-phosphate; Pyrophosphate; LPA(16:0/0:0); Cytidine triphosphate; Palmityl-CoA; Dihydroxyacetone phosphate; Cytidine monophosphate; NADPH; NADP; hexadec-2-enoyl-CoA; palmitoyl-CoA; hydron; water; phosphate; PA(16:0/16:1(9Z)); CL(10:0/16:1(11Z)/22:1(11Z)/22:1(11Z)); 1-MLCL(0:0/16:0/16:0/16:0); 2-MLCL(16:0/16:0/16:0/0:0); CDP-DG(10:0/16:1(11Z)); CDP-DG(16:0/16:0); PA(10:0/16:1(11Z)); PGP(16:0/16:0); PG(16:0/16:0); Glycerone phosphate

Reactions of these enzymes among the pathway's metabolites
1. CDP-DG(16:0/16:0) + Glycerol 3-phosphate => PGP(16:0/16:0) + hydron + Cytidine monophosphate; enzyme: CDP-diacylglycerol--glycerol-3-phosphate 3-phosphatidyltransferase (PGS1)
2. PGP(16:0/16:0) + water => phosphate + PG(16:0/16:0); enzyme: Phosphatidylglycerophosphatase GEP4, mitochondrial (GEP4)
3. PG(16:0/16:0) + CDP-DG(16:0/16:0) => Cytidine monophosphate + Hydrogen Ion + CL(10:0/16:1(11Z)/22:1(11Z)/22:1(11Z)); enzyme: Cardiolipin synthase (CRD1)
4. CL(10:0/16:1(11Z)/22:1(11Z)/22:1(11Z)) => 1-MLCL(0:0/16:0/16:0/16:0); enzyme: Cld1p (N1P9W4)
5. PA(10:0/16:1(11Z)) + Hydrogen Ion + Cytidine triphosphate => Pyrophosphate + CDP-DG(10:0/16:1(11Z)); enzyme: Phosphatidate cytidylyltransferase (CDS1), Phosphatidate cytidylyltransferase, mitochondrial (TAM41)
6. CDP-DG(10:0/16:1(11Z)) + Glycerol 3-phosphate => PGP(16:0/16:0) + Hydrogen Ion + Cytidine monophosphate; enzyme: CDP-diacylglycerol--glycerol-3-phosphate 3-phosphatidyltransferase (PGS1)
7. 2-MLCL(16:0/16:0/16:0/0:0) => CL(10:0/16:1(11Z)/22:1(11Z)/22:1(11Z)); enzyme: Taz1p (N1NWI7)

Pathway: Cardiolipin Biosynthesis CL(10:0/16:1(11Z)/22:1(11Z)/22:1(11Z)) (PW005457)